A KEGG organism pathway
Organism: Nitratidesulfovibrio vulgaris DP4 (Prokaryotes > Bacteria > Thermodesulfobacteriota > Nitratidesulfovibrio)
Derived from the reference map by orthology, which does not show that the pathway is active here.

Reactions:
2-Hydroxymuconate <=> gamma-Oxalocrotonate (R03966, EC 5.3.2.6). Catalysed by 4-oxalocrotonate tautomerase: Dvul_0810.
2-Hydroxy-5-methyl-cis,cis-muconate <=> 2-Oxo-5-methyl-cis-muconate (R05389, EC 5.3.2.6). Catalysed by 4-oxalocrotonate tautomerase: Dvul_0810.
Phenol => 4-Hydroxybenzoate. 4-Hydroxybenzoate <=> Phenol + CO2 (R01238, EC 4.1.1.61). Catalysed by flavin prenyltransferase: Dvul_0082.
1-Hydroxymethylnaphthalene => 1-Naphthaldehyde. 1-Hydroxymethylnaphthalene + NAD+ <=> 1-Naphthaldehyde + NADH + H+ (R06917, EC 1.1.1.1). Catalysed by alcohol dehydrogenase: Dvul_0825.
(2-Naphthyl)methanol => 2-Naphthaldehyde. (2-Naphthyl)methanol + NAD+ <=> 2-Naphthaldehyde + NADH + H+ (R06927, EC 1.1.1.1). Catalysed by alcohol dehydrogenase: Dvul_0825.

The pathway described above: Degradation of aromatic compounds - Nitratidesulfovibrio vulgaris DP4
KEGG pathway dvl01220
Class: Pathway map

Microorganisms are known to be capable of degrading diverse chemical substances including man-made chemicals in the environment that are mostly aromatic compounds. This diagram illustrates combination patterns of reaction modules for biodegradation of aromatic compounds, consisting of three main types of ring dihydroxylation modules, followed by meta- or ortho-cleavage modules, together with an optional preprocessing module for converting methyl group to carboxyl group on the aromatic ring.
